# Pantothenate and CoA biosynthesis - Sphingorhabdus sp. M41
KEGG pathway sphg00770
Organism: Sphingorhabdus sp. M41 (Prokaryotes > Bacteria > Alphaproteobacteria > Sphingorhabdus)
Projected from a reference pathway through KEGG orthologs, so not all of it need apply to this organism.
Class: Metabolism > Metabolism of cofactors and vitamins

## Coenzyme A biosynthesis, pantothenate => CoA (module M00120, complete in this genome)
(1) Pantothenate => D-4'-Phosphopantothenate. ATP + Pantothenate <=> ADP + D-4'-Phosphopantothenate (R03018, EC 2.7.1.33). Catalysed by type III pantothenate kinase: AZE99_06180.
(2) D-4'-Phosphopantothenate => (R)-4'-Phosphopantothenoyl-L-cysteine. CTP + D-4'-Phosphopantothenate + L-Cysteine <=> CMP + Diphosphate + (R)-4'-Phosphopantothenoyl-L-cysteine (R04231, EC 6.3.2.5). Catalysed by phosphopantothenoylcysteine decarboxylase / phosphopantothenate---cysteine ligase: AZE99_14160.
(3) (R)-4'-Phosphopantothenoyl-L-cysteine => Pantetheine 4'-phosphate. (R)-4'-Phosphopantothenoyl-L-cysteine <=> Pantetheine 4'-phosphate + CO2 (R03269, EC 4.1.1.36). Catalysed by phosphopantothenoylcysteine decarboxylase / phosphopantothenate---cysteine ligase: AZE99_14160.
(4) Pantetheine 4'-phosphate <=> Dephospho-CoA. ATP + Pantetheine 4'-phosphate <=> Diphosphate + Dephospho-CoA (R03035, EC 2.7.7.3). Catalysed by pantetheine-phosphate adenylyltransferase: AZE99_02435.
(5) Dephospho-CoA => CoA. ATP + Dephospho-CoA <=> ADP + CoA (R00130, EC 2.7.1.24). Catalysed by dephospho-CoA kinase: AZE99_00090.

## Pantothenate biosynthesis, valine/L-aspartate => pantothenate (module M00119, partly present)
(1) L-Valine <=> 3-Methyl-2-oxobutanoic acid. L-Valine + 2-Oxoglutarate <=> 3-Methyl-2-oxobutanoic acid + L-Glutamate (R01214, EC 2.6.1.42). Catalysed by branched-chain amino acid aminotransferase: AZE99_07800, AZE99_13450.
(2) 3-Methyl-2-oxobutanoic acid => 2-Dehydropantoate. 5,10-Methylenetetrahydrofolate + 3-Methyl-2-oxobutanoic acid + H2O <=> Tetrahydrofolate + 2-Dehydropantoate (R01226, EC 2.1.2.11). Catalysed by 3-methyl-2-oxobutanoate hydroxymethyltransferase: AZE99_02340.
(3) 2-Dehydropantoate <=> (R)-Pantoate. Reaction R02472. No gene is listed for this step.
(4) New starting compound: L-Aspartate => beta-Alanine. Reaction R00489. No gene is listed for this step.
(5) (R)-Pantoate + beta-Alanine => Pantothenate. ATP + (R)-Pantoate + beta-Alanine <=> AMP + Diphosphate + Pantothenate (R02473, EC 6.3.2.1). Catalysed by pantoate--beta-alanine ligase: AZE99_00305.

## Further reactions
* 3-Aminopropanal => beta-Alanine. 3-Aminopropanal + NAD+ + H2O <=> beta-Alanine + NADH + H+ (R00904, EC 1.2.1.3). Catalysed by aldehyde dehydrogenase (NAD+): AZE99_02450, AZE99_00710, AZE99_00795, AZE99_14660, AZE99_04640.
* Pantetheine 4'-phosphate <=> Dephospho-CoA. Dephospho-CoA + H2O <=> Pantetheine 4'-phosphate + AMP (R03036, EC 3.6.1.9). Catalysed by nucleoside triphosphate diphosphatase: mazG (AZE99_08085).
* CoA + Apo-[acyl-carrier protein] => Acyl-carrier protein + Adenosine 3',5'-bisphosphate. CoA + Apo-[acyl-carrier protein] <=> Adenosine 3',5'-bisphosphate + Acyl-carrier protein (R01625, EC 2.7.8.7). Catalysed by holo-[acyl-carrier protein] synthase: AZE99_13235.
* Pyruvate => (S)-2-Acetolactate. (S)-2-Acetolactate + CO2 <=> 2 Pyruvate (R00226, EC 2.2.1.6). Catalysed by acetolactate synthase I/II/III large subunit: AZE99_07240, AZE99_13145, AZE99_11045, AZE99_00715; acetolactate synthase I/III small subunit: AZE99_07235.
* (S)-2-Acetolactate => (R)-2,3-Dihydroxy-3-methylbutanoate. (R)-2,3-Dihydroxy-3-methylbutanoate + NADP+ <=> (S)-2-Acetolactate + NADPH + H+ (R04439, EC 1.1.1.86). Catalysed by ketol-acid reductoisomerase: AZE99_07230.
* (R)-2,3-Dihydroxy-3-methylbutanoate => 3-Methyl-2-oxobutanoic acid. (R)-2,3-Dihydroxy-3-methylbutanoate <=> 3-Methyl-2-oxobutanoic acid + H2O (R04441, EC 4.2.1.9). Catalysed by dihydroxy-acid dehydratase: AZE99_07585.
* Pantetheine => Pantetheine 4'-phosphate. ATP + Pantetheine <=> ADP + Pantetheine 4'-phosphate (R02971, EC 2.7.1.33). Catalysed by type III pantothenate kinase: AZE99_06180.
* N-((R)-Pantothenoyl)-L-cysteine => (R)-4'-Phosphopantothenoyl-L-cysteine. ATP + N-((R)-Pantothenoyl)-L-cysteine <=> ADP + (R)-4'-Phosphopantothenoyl-L-cysteine (R04391, EC 2.7.1.33). Catalysed by type III pantothenate kinase: AZE99_06180.

## Modules complete in this genome
* Valine/isoleucine biosynthesis, pyruvate => valine / 2-oxobutanoate => isoleucine (M00019)
* Coenzyme A biosynthesis, pantothenate => CoA (M00120)
